Transport, extracellular in Homo sapiens (part 4 of 12)
Subsystem of model_modified (SysBioChalmers/EnzymeConstrained_humanModels), a genome-scale metabolic model of Homo sapiens. It holds 2236 reactions and 355 genes.

486. HMR_8935
   ATP [cytosol] + H2O [cytosol] + prostaglandin E2 [cytosol] → ADP [cytosol] + Pi [cytosol] + prostaglandin E2 [extracellular]
   Genes: ABCC4

487. HMR_6246
   prostaglandin E2 [extracellular] → prostaglandin E2 [cytosol]
   Genes: SLC22A2 or SLC22A3 or SLCO2A1 or SLC22A1 or SLCO3A1

488. Prostaglandine E2 Transport (ATP-Dependent) (PROSTGE2t3)
   ATP [cytosol] + H2O [cytosol] + prostaglandin E2 [cytosol] → ADP [cytosol] + H+ [cytosol] + Pi [cytosol] + prostaglandin E2 [extracellular]
   Genes: ABCC4
   Evidence: PMID 11447229, 12637526, 12835412

489. HMR_6056
   triiodothyronine [cytosol] ⇌ triiodothyronine [extracellular]
   Genes: SLC16A2

490. T3 Transport via Facilitated Diffusion (TRIODTHYt2), EC 2.3.1.21
   triiodothyronine [extracellular] ⇌ triiodothyronine [cytosol]
   Genes: SLC16A2
   Evidence: PMID 12871948, 7981683

491. HMR_6241
   noradrenaline [cytosol] ⇌ noradrenaline [extracellular]
   Genes: SLC22A2 or SLC22A3 or SLC29A4 or SLC22A1

492. HMR_6242
   2 Na+ [extracellular] + noradrenaline [extracellular] → 2 Na+ [cytosol] + noradrenaline [cytosol]
   Genes: SLC6A2 or SLC6A3

493. HMR_7637
   2 ATP [cytosol] + 2 H2O [cytosol] + 3 noradrenaline [cytosol] → 2 ADP [cytosol] + 3 noradrenaline [extracellular] + 2 Pi [cytosol]
   Genes: SLC18A1 or SLC18A2

494. HMR 9615 (HMR_9615)
   Na+ [extracellular] + noradrenaline [extracellular] → Na+ [cytosol] + noradrenaline [cytosol]
   Genes: SLC6A2 or SLC6A3

495. Transport of Norepinephrine via Uniport (NRPPHRtu), EC 2.7.7.18
   noradrenaline [extracellular] ⇌ noradrenaline [cytosol]
   Genes: SLC22A2 or SLC22A3 or SLC22A1
   Evidence: PMID 12883891

496. Secretion of Noradrenaline  via Secretory Vesicle (ATP Driven) (NRPPHRVESSEC), EC 2.7.7.18
   ATP [cytosol] + H2O [cytosol] + noradrenaline [cytosol] → ADP [cytosol] + H+ [cytosol] + noradrenaline [extracellular] + Pi [cytosol]
   Genes: SLC18A1 or SLC18A2
   Evidence: PMID 12827358, 15383652

497. HMR_6055
   thyroxine [cytosol] ⇌ thyroxine [extracellular]
   Genes: SLCO4A1 or SLCO1B1 or SLCO1C1 or SLC16A2 or SLCO3A1

498. T4 Transport via Facilitated Diffusion (THYOXt2)
   thyroxine [extracellular] ⇌ thyroxine [cytosol]
   Genes: SLC16A2
   Evidence: PMID 12871948, 7981683

499. HMR_6533
   2 chloride [extracellular] + hydroxide [cytosol] → 2 chloride [cytosol] + hydroxide [extracellular]
   Genes: SLC26A6

500. HMR_7682
   5-formyl-THF [cytosol] + hydroxide [extracellular] ⇌ 5-formyl-THF [extracellular] + hydroxide [cytosol]
   Genes: SLC19A1

501. 5-Formyltetrahydrofolate Transport via Anion Exchange (5FTHFt2)
   5-formyl-THF [extracellular] + H2O [cytosol] ⇌ 5-formyl-THF [cytosol] + H2O [extracellular]
   Genes: SLC19A1
   Evidence: PMID 11375437, 14770311

502. HMR_7683
   5-methyl-THF [cytosol] + hydroxide [extracellular] ⇌ 5-methyl-THF [extracellular] + hydroxide [cytosol]
   Genes: SLC19A1

503. HMR_3916
   5-methyl-THF [cytosol] ⇌ 5-methyl-THF [extracellular]
   Genes: FOLR1 or FOLR3

504. 5-Methyltetrahydrofolate Transport via Receptor Binding And Protolysis (5MTHFt), EC 1.4.3.4
   5-methyl-THF [extracellular] ⇌ 5-methyl-THF [cytosol]
   Genes: FOLR1 or FOLR3
   Evidence: PMID 15094208

505. 5-Methyltetrahydrofolate Transport via Anion Exchange (5MTHFt2)
   5-methyl-THF [extracellular] + H2O [cytosol] ⇌ 5-methyl-THF [cytosol] + H2O [extracellular]
   Genes: SLC19A1
   Evidence: PMID 11375437, 14770311

506. HMR_7685
   hydroxide [extracellular] + THF [cytosol] ⇌ hydroxide [cytosol] + THF [extracellular]
   Genes: SLC19A1

507. HMR_7686
   hydroxide [cytosol] + thiamin-P [extracellular] ⇌ hydroxide [extracellular] + thiamin-P [cytosol]
   Genes: SLC19A1

508. HMR_7687
   3 hydroxide [extracellular] + thiamin-PPP [cytosol] → 3 hydroxide [cytosol] + thiamin-PPP [extracellular]
   Genes: SLC19A1

509. Hydroxyprogesterone Transport, Antiport (APRGSTRNt1e)
   20alpha-hydroxy-4-pregnen-3-one [extracellular] + hydroxide [cytosol] ⇌ 20alpha-hydroxy-4-pregnen-3-one [cytosol] + hydroxide [extracellular]
   Genes: SLC19A1
   Evidence: PMID 17687501

510. Transport of Trans-4-Coumarate, Extracellular (T4HCINNMte)
   4-coumarate [cytosol] + hydroxide [extracellular] ⇌ hydroxide [cytosol] + 4-coumarate [extracellular]
   Genes: SLC22A11
   Evidence: PMID 21538853, 17229912

511. Transport by Rfc into Extracellular Space (MLTHFte2)
   hydroxide [cytosol] + 5,10-methylene-THF [extracellular] ⇌ 5,10-methylene-THF [cytosol] + hydroxide [extracellular]
   Genes: SLC19A1
   Evidence: PMID 12852262

512. Transport by ABCa11 into Extracellular Space (MLTHFte1)
   5,10-methylene-THF [cytosol] + ATP [cytosol] + H2O [cytosol] → ADP [cytosol] + H+ [cytosol] + Pi [cytosol] + 5,10-methylene-THF [extracellular]
   Genes: ABCB4 or ABCC2 or ABCC1 or ABCC5 or ABCC11 or ABCC4 or ABCG2
   Evidence: PMID 21568705

513. Transport by Pcet into Extracellular Space (MLTHFte)
   H+ [extracellular] + 5,10-methylene-THF [extracellular] → 5,10-methylene-THF [cytosol] + H+ [cytosol]
   Genes: SLC46A1
   Evidence: PMID 24653705, 23609145

514. Transport by Folr into Extracellular Space (MLTHFte3), EC 3.6.3.44
   5,10-methylene-THF [extracellular] → 5,10-methylene-THF [cytosol]
   Genes: FOLR1 or FOLR3 or FOLR2
   Evidence: PMID 21568705

515. Thiamine Monophosphate Transport in via Anion Antiport (THMMPt4)
   H2O [cytosol] + thiamin-P [extracellular] ⇌ H2O [extracellular] + thiamin-P [cytosol]
   Genes: SLC19A1
   Evidence: PMID 10542220, 14770311

516. Tetrahydrofolate Transport via Anion Antiport (THFt2)
   H2O [cytosol] + THF [extracellular] ⇌ H2O [extracellular] + THF [cytosol]
   Genes: SLC19A1
   Evidence: PMID 11375437, 14770311

517. HMR_6040
   formate [cytosol] + retinoate [extracellular] ⇌ formate [extracellular] + retinoate [cytosol]
   Genes: SLC16A8 or SLC16A6 or SLC16A7 or SLC16A3 or SLC16A1 or SLC16A4 or SLC16A5

518. HMR_6016
   formate [cytosol] + pyruvate [extracellular] ⇌ formate [extracellular] + pyruvate [cytosol]
   Genes: SLC16A8 or SLC16A6 or SLC16A7 or SLC16A3 or SLC16A1 or SLC16A4 or SLC16A5

519. HMR_6037
   formate [cytosol] + propanoate [extracellular] ⇌ formate [extracellular] + propanoate [cytosol]
   Genes: SLC16A8 or SLC16A6 or SLC16A7 or SLC16A3 or SLC16A1 or SLC16A4 or SLC16A5

520. HMR_6038
   formate [extracellular] + L-lactate [cytosol] ⇌ formate [cytosol] + L-lactate [extracellular]
   Genes: SLC16A8 or SLC16A6 or SLC16A7 or SLC16A3 or SLC16A1 or SLC16A4 or SLC16A5

521. HMR_8670
   2 chloride [extracellular] + formate [cytosol] → 2 chloride [cytosol] + formate [extracellular]
   Genes: SLC26A6

522. Major Facilitator (Mfs) Tcdb:2.A.1.13.1 (r2116)
   formate [extracellular] + propanoate [cytosol] ⇌ formate [cytosol] + propanoate [extracellular]
   Genes: SLC16A1
   Evidence: PMID 12739169

523. Major Facilitator (Mfs) Tcdb:2.A.1.13.1 (r2119)
   formate [extracellular] + retinoate [cytosol] ⇌ formate [cytosol] + retinoate [extracellular]
   Genes: SLC16A1
   Evidence: PMID 12739169

524. HMR_6044
   propanoate [cytosol] + retinoate [extracellular] ⇌ propanoate [extracellular] + retinoate [cytosol]
   Genes: SLC16A8 or SLC16A6 or SLC16A7 or SLC16A3 or SLC16A1 or SLC16A4 or SLC16A5

525. HMR_6017
   propanoate [cytosol] + pyruvate [extracellular] ⇌ propanoate [extracellular] + pyruvate [cytosol]
   Genes: SLC16A8 or SLC16A6 or SLC16A7 or SLC16A3 or SLC16A1 or SLC16A4 or SLC16A5

526. HMR_6042
   L-lactate [cytosol] + propanoate [extracellular] ⇌ L-lactate [extracellular] + propanoate [cytosol]
   Genes: SLC16A8 or SLC16A6 or SLC16A7 or SLC16A3 or SLC16A1 or SLC16A4 or SLC16A5

527. HMR_5998
   H+ [extracellular] + L-lactate [extracellular] → H+ [cytosol] + L-lactate [cytosol]
   Genes: SLC16A8 or SLC16A6 or SLC16A7 or SLC16A3 or SLC16A1 or SLC16A4 or SLC16A5

528. HMR_6018
   L-lactate [cytosol] + pyruvate [extracellular] ⇌ L-lactate [extracellular] + pyruvate [cytosol]
   Genes: SLC16A8 or SLC16A6 or SLC16A7 or SLC16A3 or SLC16A1 or SLC16A4 or SLC16A5

529. HMR_6049
   L-lactate [cytosol] + retinoate [extracellular] ⇌ L-lactate [extracellular] + retinoate [cytosol]
   Genes: SLC16A8 or SLC16A6 or SLC16A7 or SLC16A3 or SLC16A1 or SLC16A4 or SLC16A5

530. Major Facilitator (Mfs) Tcdb:2.A.1.13.1 (r2127)
   butyrate [cytosol] + L-lactate [extracellular] ⇌ butyrate [extracellular] + L-lactate [cytosol]
   Genes: SLC16A1
   Evidence: PMID 12739169

531. Major Facilitator (Mfs) Tcdb:2.A.1.13.1 (r2130)
   butyrate [extracellular] + retinoate [cytosol] ⇌ butyrate [cytosol] + retinoate [extracellular]
   Genes: SLC16A1
   Evidence: PMID 12739169

532. Butyrate Transport by Smct1 (BUTSMCT1)
   butyrate [extracellular] + Na+ [extracellular] ⇌ butyrate [cytosol] + Na+ [cytosol]
   Genes: SLC5A8

533. Butyrate Transport via Proton Symport, Reversible (BUTt2r)
   butyrate [extracellular] + H+ [extracellular] ⇌ butyrate [cytosol] + H+ [cytosol]
   Genes: SLC16A1
   Evidence: PMID 10510291, 11827462, 12739169, 7835905, 8476015, 9508842, 9649795, 9824713

534. Major Facilitator (Mfs) Tcdb:2.A.1.13.1 (r2099)
   pyruvate [extracellular] + retinoate [cytosol] ⇌ pyruvate [cytosol] + retinoate [extracellular]
   Genes: SLC16A1
   Evidence: PMID 12739169

535. Pyruvate Transport by Smct1 (PYRSMCT1)
   Na+ [extracellular] + pyruvate [extracellular] ⇌ Na+ [cytosol] + pyruvate [cytosol]
   Genes: SLC5A8

536. Major Facilitator (Mfs) Tcdb:2.A.1.13.1 (r2123)
   propanoate [extracellular] + retinoate [cytosol] ⇌ propanoate [cytosol] + retinoate [extracellular]
   Genes: SLC16A1
   Evidence: PMID 12739169

537. Propionate Transport by Smct1 (PPASMCT1)
   Na+ [extracellular] + propanoate [extracellular] ⇌ Na+ [cytosol] + propanoate [cytosol]
   Genes: SLC5A8

538. Major Facilitator (Mfs) Tcdb:2.A.1.13.1 (r2128)
   L-lactate [extracellular] + retinoate [cytosol] ⇌ L-lactate [cytosol] + retinoate [extracellular]
   Genes: SLC16A1
   Evidence: PMID 12739169

539. HMR 9622 (HMR_9622)
   L-lactate [cytosol] + urate [extracellular] → L-lactate [extracellular] + urate [cytosol]
   Genes: SLC22A12

540. HMR_5446
   ATP [cytosol] + H2O [cytosol] + urate [cytosol] → ADP [cytosol] + Pi [cytosol] + urate [extracellular]
   Genes: ABCC4

541. HMR_9198
   urate [extracellular] → urate [cytosol]
   Genes: SLC2A9

542. ATP-Binding Cassette (ABC) Tcdb:3.A.1.208.7 (r1536), EC 2.3.1.86
   ATP [cytosol] + H2O [cytosol] + urate [cytosol] → ADP [cytosol] + H+ [cytosol] + Pi [cytosol] + urate [extracellular]
   Genes: ABCC4
   Evidence: PMID 16586096

543. HMR_8671
   chloride [extracellular] + 2 iodide [cytosol] → chloride [cytosol] + 2 iodide [extracellular]
   Genes: SLC26A4

544. HMR 6989 (HMR_6989)
   iodide [extracellular] + Na+ [extracellular] → iodide [cytosol] + Na+ [cytosol]
   Genes: SLC5A5

545. HMR_7739
   iodide [cytosol] → iodide [extracellular]
   Genes: SLC5A8

546. HMR_8924
   iodide [extracellular] + 2 Na+ [extracellular] → iodide [cytosol] + 2 Na+ [cytosol]
   Genes: SLC5A5

547. Transport of Iodide via Uniport (It), EC 3.5.4.10
   iodide [extracellular] ⇌ iodide [cytosol]
   Genes: SLC5A8
   Evidence: PMID 1217270

548. HMR_9591
   alanine [extracellular] + chloride [extracellular] + 2 Na+ [extracellular] → alanine [cytosol] + chloride [cytosol] + 2 Na+ [cytosol]
   Genes: SLC6A9

549. HMR_5458
   alanine [cytosol] + glycine [extracellular] ⇌ alanine [extracellular] + glycine [cytosol]
   Genes: SLC7A5 or SLC7A10 or SLC3A2

550. HMR_5077
   alanine [extracellular] → alanine [cytosol]
   Genes: SLC7A2 or SLC7A8 or SLC7A5 or SLC36A1 or SLC7A10 or SLC7A1 or SLC43A1 or SLC7A7 or SLC7A3 or SLC43A2 or SLC3A2

551. HMR_5473
   alanine [cytosol] + glutamine [extracellular] ⇌ alanine [extracellular] + glutamine [cytosol]
   Genes: SLC7A5 or SLC7A10 or SLC3A2

552. HMR_5305
   alanine [extracellular] + Na+ [extracellular] → alanine [cytosol] + Na+ [cytosol]
   Genes: SLC7A2 or SLC6A15 or SLC1A5 or SLC38A1 or SLC1A4 or SLC38A2 or SLC38A4 or SLC7A1 or SLC7A3 or SLC6A19

553. HMR_5474
   alanine [cytosol] + serine [extracellular] ⇌ alanine [extracellular] + serine [cytosol]
   Genes: SLC7A5

554. HMR_5307
   alanine [extracellular] + H+ [cytosol] + 2 Na+ [extracellular] → alanine [cytosol] + H+ [extracellular] + 2 Na+ [cytosol]
   Genes: SLC38A5 or SLC38A3

555. HMR_5475
   alanine [cytosol] + methionine [extracellular] ⇌ alanine [extracellular] + methionine [cytosol]
   Genes: SLC7A5

556. HMR_5476
   alanine [cytosol] + tryptophan [extracellular] ⇌ alanine [extracellular] + tryptophan [cytosol]
   Genes: SLC7A5

557. HMR_5477
   alanine [cytosol] + phenylalanine [extracellular] ⇌ alanine [extracellular] + phenylalanine [cytosol]
   Genes: SLC7A5

558. HMR_5478
   alanine [cytosol] + tyrosine [extracellular] ⇌ alanine [extracellular] + tyrosine [cytosol]
   Genes: SLC7A5

559. HMR_5479
   alanine [cytosol] + cysteine [extracellular] ⇌ alanine [extracellular] + cysteine [cytosol]
   Genes: SLC7A5

560. HMR_5480
   alanine [cytosol] + leucine [extracellular] ⇌ alanine [extracellular] + leucine [cytosol]
   Genes: SLC7A5

561. HMR_5481
   alanine [cytosol] + proline [extracellular] ⇌ alanine [extracellular] + proline [cytosol]
   Genes: SLC7A5

562. HMR_5482
   alanine [cytosol] + asparagine [extracellular] ⇌ alanine [extracellular] + asparagine [cytosol]
   Genes: SLC7A5

563. HMR_5483
   alanine [cytosol] + valine [extracellular] ⇌ alanine [extracellular] + valine [cytosol]
   Genes: SLC7A5

564. HMR_5484
   alanine [cytosol] + threonine [extracellular] ⇌ alanine [extracellular] + threonine [cytosol]
   Genes: SLC7A5

565. HMR_5485
   alanine [cytosol] + homoserine [extracellular] ⇌ alanine [extracellular] + homoserine [cytosol]
   Genes: SLC7A5

566. HMR_5486
   alanine [cytosol] + isoleucine [extracellular] ⇌ alanine [extracellular] + isoleucine [cytosol]
   Genes: SLC7A5

567. HMR_5602
   alanine [extracellular] + glycine [cytosol] + Na+ [extracellular] → alanine [cytosol] + glycine [extracellular] + Na+ [cytosol]
   Genes: SLC7A6 or SLC7A5

568. HMR_5587
   alanine [cytosol] + glycine [extracellular] + Na+ [extracellular] → alanine [extracellular] + glycine [cytosol] + Na+ [cytosol]
   Genes: SLC7A6 or SLC7A5

569. HMR_5603
   alanine [extracellular] + glutamine [cytosol] + Na+ [extracellular] → alanine [cytosol] + glutamine [extracellular] + Na+ [cytosol]
   Genes: SLC7A6 or SLC1A5

570. HMR_5618
   alanine [cytosol] + glutamine [extracellular] + Na+ [extracellular] → alanine [extracellular] + glutamine [cytosol] + Na+ [cytosol]
   Genes: SLC7A6 or SLC1A5

571. HMR_5604
   alanine [extracellular] + Na+ [extracellular] + serine [cytosol] → alanine [cytosol] + Na+ [cytosol] + serine [extracellular]
   Genes: SLC7A6 or SLC1A5 or SLC1A4

572. HMR_5633
   alanine [cytosol] + Na+ [extracellular] + serine [extracellular] → alanine [extracellular] + Na+ [cytosol] + serine [cytosol]
   Genes: SLC7A6 or SLC1A5 or SLC1A4

573. HMR_5605
   alanine [extracellular] + methionine [cytosol] + Na+ [extracellular] → alanine [cytosol] + methionine [extracellular] + Na+ [cytosol]
   Genes: SLC7A6 or SLC7A5

574. HMR_5648
   alanine [cytosol] + methionine [extracellular] + Na+ [extracellular] → alanine [extracellular] + methionine [cytosol] + Na+ [cytosol]
   Genes: SLC7A6 or SLC7A5

575. HMR_5606
   alanine [extracellular] + Na+ [extracellular] + tryptophan [cytosol] → alanine [cytosol] + Na+ [cytosol] + tryptophan [extracellular]
   Genes: SLC7A6 or SLC7A5

576. HMR_5663
   alanine [cytosol] + Na+ [extracellular] + tryptophan [extracellular] → alanine [extracellular] + Na+ [cytosol] + tryptophan [cytosol]
   Genes: SLC7A6 or SLC7A5

577. HMR_5607
   alanine [extracellular] + Na+ [extracellular] + phenylalanine [cytosol] → alanine [cytosol] + Na+ [cytosol] + phenylalanine [extracellular]
   Genes: SLC7A6 or SLC7A5

578. HMR_5678
   alanine [cytosol] + Na+ [extracellular] + phenylalanine [extracellular] → alanine [extracellular] + Na+ [cytosol] + phenylalanine [cytosol]
   Genes: SLC7A6

579. HMR_5608
   alanine [extracellular] + Na+ [extracellular] + tyrosine [cytosol] → alanine [cytosol] + Na+ [cytosol] + tyrosine [extracellular]
   Genes: SLC7A6 or SLC7A5

580. HMR_5693
   alanine [cytosol] + Na+ [extracellular] + tyrosine [extracellular] → alanine [extracellular] + Na+ [cytosol] + tyrosine [cytosol]
   Genes: SLC7A6

581. HMR_5609
   alanine [extracellular] + cysteine [cytosol] + Na+ [extracellular] → alanine [cytosol] + cysteine [extracellular] + Na+ [cytosol]
   Genes: SLC7A6 or SLC1A5 or SLC1A4

582. HMR_5708
   alanine [cytosol] + cysteine [extracellular] + Na+ [extracellular] → alanine [extracellular] + cysteine [cytosol] + Na+ [cytosol]
   Genes: SLC7A6 or SLC1A5 or SLC1A4

583. HMR_5610
   alanine [extracellular] + leucine [cytosol] + Na+ [extracellular] → alanine [cytosol] + leucine [extracellular] + Na+ [cytosol]
   Genes: SLC7A6 or SLC7A5

584. HMR_5723
   alanine [cytosol] + leucine [extracellular] + Na+ [extracellular] → alanine [extracellular] + leucine [cytosol] + Na+ [cytosol]
   Genes: SLC7A6

585. HMR_5611
   alanine [extracellular] + Na+ [extracellular] + proline [cytosol] → alanine [cytosol] + Na+ [cytosol] + proline [extracellular]
   Genes: SLC7A6 or SLC7A5

586. HMR_5738
   alanine [cytosol] + Na+ [extracellular] + proline [extracellular] → alanine [extracellular] + Na+ [cytosol] + proline [cytosol]
   Genes: SLC7A6

587. HMR_5612
   alanine [extracellular] + asparagine [cytosol] + Na+ [extracellular] → alanine [cytosol] + asparagine [extracellular] + Na+ [cytosol]
   Genes: SLC7A6 or SLC1A5

588. HMR_5753
   alanine [cytosol] + asparagine [extracellular] + Na+ [extracellular] → alanine [extracellular] + asparagine [cytosol] + Na+ [cytosol]
   Genes: SLC7A6 or SLC1A5

589. HMR_5613
   alanine [extracellular] + Na+ [extracellular] + valine [cytosol] → alanine [cytosol] + Na+ [cytosol] + valine [extracellular]
   Genes: SLC7A6 or SLC7A5

590. HMR_5768
   alanine [cytosol] + Na+ [extracellular] + valine [extracellular] → alanine [extracellular] + Na+ [cytosol] + valine [cytosol]
   Genes: SLC7A6

591. HMR_5614
   alanine [extracellular] + Na+ [extracellular] + threonine [cytosol] → alanine [cytosol] + Na+ [cytosol] + threonine [extracellular]
   Genes: SLC7A6 or SLC1A5 or SLC1A4

592. HMR_5783
   alanine [cytosol] + Na+ [extracellular] + threonine [extracellular] → alanine [extracellular] + Na+ [cytosol] + threonine [cytosol]
   Genes: SLC7A6 or SLC1A5 or SLC1A4

593. HMR_5615
   alanine [extracellular] + homoserine [cytosol] + Na+ [extracellular] → alanine [cytosol] + homoserine [extracellular] + Na+ [cytosol]
   Genes: SLC7A6 or SLC7A5

594. HMR_5798
   alanine [cytosol] + homoserine [extracellular] + Na+ [extracellular] → alanine [extracellular] + homoserine [cytosol] + Na+ [cytosol]
   Genes: SLC7A6

595. HMR_5616
   alanine [extracellular] + isoleucine [cytosol] + Na+ [extracellular] → alanine [cytosol] + isoleucine [extracellular] + Na+ [cytosol]
   Genes: SLC7A6 or SLC7A5

596. HMR_5813
   alanine [cytosol] + isoleucine [extracellular] + Na+ [extracellular] → alanine [extracellular] + isoleucine [cytosol] + Na+ [cytosol]
   Genes: SLC7A6

597. HMR_5832
   alanine [extracellular] + lysine [cytosol] + Na+ [extracellular] → alanine [cytosol] + lysine [extracellular] + Na+ [cytosol]
   Genes: SLC7A6

598. HMR_5908
   alanine [cytosol] + lysine [extracellular] → alanine [extracellular] + lysine [cytosol]
   Genes: SLC7A9 or SLC7A6 or SLC3A1

599. HMR_5833
   alanine [extracellular] + arginine [cytosol] + Na+ [extracellular] → alanine [cytosol] + arginine [extracellular] + Na+ [cytosol]
   Genes: SLC7A6

600. HMR_5924
   alanine [cytosol] + arginine [extracellular] → alanine [extracellular] + arginine [cytosol]
   Genes: SLC7A9 or SLC7A6 or SLC3A1

601. HMR_5834
   alanine [extracellular] + Na+ [extracellular] + ornithine [cytosol] → alanine [cytosol] + Na+ [cytosol] + ornithine [extracellular]
   Genes: SLC7A6

602. HMR_5940
   alanine [cytosol] + ornithine [extracellular] → alanine [extracellular] + ornithine [cytosol]
   Genes: SLC7A9 or SLC7A6 or SLC3A1

603. HMR_5835
   alanine [extracellular] + histidine [cytosol] + Na+ [extracellular] → alanine [cytosol] + histidine [extracellular] + Na+ [cytosol]
   Genes: SLC7A6

604. HMR_5956
   alanine [cytosol] + histidine [extracellular] → alanine [extracellular] + histidine [cytosol]
   Genes: SLC7A9 or SLC7A6 or SLC3A1

605. HMR_5836
   alanine [extracellular] + citrulline [cytosol] + Na+ [extracellular] → alanine [cytosol] + citrulline [extracellular] + Na+ [cytosol]
   Genes: SLC7A6

606. HMR_5972
   alanine [cytosol] + citrulline [extracellular] → alanine [extracellular] + citrulline [cytosol]
   Genes: SLC7A9 or SLC7A6 or SLC3A1

607. HMR_6372
   alanine [extracellular] + H+ [extracellular] → alanine [cytosol] + H+ [cytosol]
   Genes: SLC36A1 or SLC36A4 or SLC36A3 or SLC36A2

608. L-Alanine/Glutamine Reversible Antiport (ALAGLNexR)
   alanine [extracellular] + glutamine [cytosol] ⇌ alanine [cytosol] + glutamine [extracellular]
   Genes: SLC7A10 or SLC3A2
   Evidence: PMID 10734121, 10863037, 14770310

609. L-Alanine/Glycine Reversible Antiport (ALAGLYexR)
   alanine [extracellular] + glycine [cytosol] ⇌ alanine [cytosol] + glycine [extracellular]
   Genes: SLC7A10 or SLC3A2
   Evidence: PMID 10734121, 10863037, 14770310

610. Amino Acid-Polyamine-Organocation (Apc) Tcdb:2.A.3.8.1 (r1559)
   alanine [extracellular] + serine [cytosol] ⇌ alanine [cytosol] + serine [extracellular]
   Genes: SLC7A5
   Evidence: PMID 14770309, 14770310

611. Amino Acid-Polyamine-Organocation (Apc) Tcdb:2.A.3.8.1 (r1560)
   alanine [extracellular] + methionine [cytosol] ⇌ alanine [cytosol] + methionine [extracellular]
   Genes: SLC7A5
   Evidence: PMID 14770309, 14770310

612. Amino Acid-Polyamine-Organocation (Apc) Tcdb:2.A.3.8.1 (r1561)
   alanine [extracellular] + tryptophan [cytosol] ⇌ alanine [cytosol] + tryptophan [extracellular]
   Genes: SLC7A5
   Evidence: PMID 14770309, 14770310

613. Amino Acid-Polyamine-Organocation (Apc) Tcdb:2.A.3.8.1 (r1562)
   alanine [extracellular] + phenylalanine [cytosol] ⇌ alanine [cytosol] + phenylalanine [extracellular]
   Genes: SLC7A5
   Evidence: PMID 14770309, 14770310

614. Amino Acid-Polyamine-Organocation (Apc) Tcdb:2.A.3.8.1 (r1563)
   alanine [extracellular] + tyrosine [cytosol] ⇌ alanine [cytosol] + tyrosine [extracellular]
   Genes: SLC7A5
   Evidence: PMID 14770309, 14770310

615. Amino Acid-Polyamine-Organocation (Apc) Tcdb:2.A.3.8.1 (r1564)
   alanine [extracellular] + cysteine [cytosol] ⇌ alanine [cytosol] + cysteine [extracellular]
   Genes: SLC7A5
   Evidence: PMID 14770309, 14770310

616. Amino Acid-Polyamine-Organocation (Apc) Tcdb:2.A.3.8.1 (r1565)
   alanine [extracellular] + leucine [cytosol] ⇌ alanine [cytosol] + leucine [extracellular]
   Genes: SLC7A5
   Evidence: PMID 14770309, 14770310

617. Amino Acid-Polyamine-Organocation (Apc) Tcdb:2.A.3.8.1 (r1566)
   alanine [extracellular] + proline [cytosol] ⇌ alanine [cytosol] + proline [extracellular]
   Genes: SLC7A5
   Evidence: PMID 14770309, 14770310

618. Amino Acid-Polyamine-Organocation (Apc) Tcdb:2.A.3.8.1 (r1567)
   alanine [extracellular] + asparagine [cytosol] ⇌ alanine [cytosol] + asparagine [extracellular]
   Genes: SLC7A5
   Evidence: PMID 14770309, 14770310

619. Amino Acid-Polyamine-Organocation (Apc) Tcdb:2.A.3.8.1 (r1568)
   alanine [extracellular] + valine [cytosol] ⇌ alanine [cytosol] + valine [extracellular]
   Genes: SLC7A5
   Evidence: PMID 14770309, 14770310

620. Amino Acid-Polyamine-Organocation (Apc) Tcdb:2.A.3.8.1 (r1569)
   alanine [extracellular] + threonine [cytosol] ⇌ alanine [cytosol] + threonine [extracellular]
   Genes: SLC7A5
   Evidence: PMID 14770309, 14770310

621. Amino Acid-Polyamine-Organocation (Apc) Tcdb:2.A.3.8.1 (r1570)
   alanine [extracellular] + homoserine [cytosol] ⇌ alanine [cytosol] + homoserine [extracellular]
   Genes: SLC7A5
   Evidence: PMID 14770309, 14770310

622. Amino Acid-Polyamine-Organocation (Apc) Tcdb:2.A.3.8.1 (r1571)
   alanine [extracellular] + isoleucine [cytosol] ⇌ alanine [cytosol] + isoleucine [extracellular]
   Genes: SLC7A5
   Evidence: PMID 14770309, 14770310

623. Hydrolysis of Alanylalanine (ALAALACNc)
   H2O + D-Alanyl-D-Alanine ⇌ 2 alanine  (cytosol)
   Genes: CNDP2 or CNDP1
   Evidence: PMID 6993048, 4919261, 20178671, 12473676

624. Transport of L-Cystine in Exchange of L-Alanine by B0, +At Transporter (CYSTALArBATtc)
   alanine [cytosol] + cystine [extracellular] → alanine [extracellular] + cystine [cytosol]
   Genes: SLC7A9 or SLC3A1
   Evidence: PMID 10958334, 19184091, 18195088, 11546643

625. HMR 9605 (HMR_9605)
   alanine [extracellular] + H+ [cytosol] + Na+ [extracellular] → alanine [cytosol] + H+ [extracellular] + Na+ [cytosol]
   Genes: SLC38A5

626. Transport of Alanine by Y+Lat1 Or Y+Lat2 with Symporter of H (ALAyLATthc)
   alanine [extracellular] + arginine [cytosol] + H+ [extracellular] → alanine [cytosol] + arginine [extracellular] + H+ [cytosol]
   Genes: SLC7A6 or SLC7A7 or SLC3A2
   Evidence: PMID 11546643, 18195088

627. HMR_5068
   arginine [extracellular] → arginine [cytosol]
   Genes: SLC7A2 or SLC38A4 or SLC7A1 or SLC7A3

628. HMR_5578
   arginine [cytosol] + lysine [extracellular] ⇌ arginine [extracellular] + lysine [cytosol]
   Genes: SLC7A6 or SLC7A5 or SLC3A2

629. HMR_5582
   arginine [cytosol] + ornithine [extracellular] ⇌ arginine [extracellular] + ornithine [cytosol]
   Genes: SLC7A6 or SLC7A5

630. HMR_5583
   arginine [cytosol] + histidine [extracellular] ⇌ arginine [extracellular] + histidine [cytosol]
   Genes: SLC7A6 or SLC7A5

631. HMR_5584
   arginine [cytosol] + citrulline [extracellular] ⇌ arginine [extracellular] + citrulline [cytosol]
   Genes: SLC7A6 or SLC7A5

632. HMR_5923
   arginine [extracellular] + glycine [cytosol] → arginine [cytosol] + glycine [extracellular]
   Genes: SLC7A9 or SLC7A6 or SLC3A1

633. HMR_5828
   arginine [cytosol] + glycine [extracellular] + Na+ [extracellular] → arginine [extracellular] + glycine [cytosol] + Na+ [cytosol]
   Genes: SLC7A6

634. HMR_5925
   arginine [extracellular] + glutamine [cytosol] → arginine [cytosol] + glutamine [extracellular]
   Genes: SLC7A9 or SLC7A6 or SLC3A1

635. HMR_5838
   arginine [cytosol] + glutamine [extracellular] + Na+ [extracellular] → arginine [extracellular] + glutamine [cytosol] + Na+ [cytosol]
   Genes: SLC7A6

636. HMR_5926
   arginine [extracellular] + serine [cytosol] → arginine [cytosol] + serine [extracellular]
   Genes: SLC7A9 or SLC7A6 or SLC3A1

637. HMR_5843
   arginine [cytosol] + Na+ [extracellular] + serine [extracellular] → arginine [extracellular] + Na+ [cytosol] + serine [cytosol]
   Genes: SLC7A6

638. HMR_5927
   arginine [extracellular] + methionine [cytosol] → arginine [cytosol] + methionine [extracellular]
   Genes: SLC7A9 or SLC7A6 or SLC3A1

639. HMR_5848
   arginine [cytosol] + methionine [extracellular] + Na+ [extracellular] → arginine [extracellular] + methionine [cytosol] + Na+ [cytosol]
   Genes: SLC7A6

640. HMR_5928
   arginine [extracellular] + tryptophan [cytosol] → arginine [cytosol] + tryptophan [extracellular]
   Genes: SLC7A9 or SLC7A6 or SLC3A1

641. HMR_5853
   arginine [cytosol] + Na+ [extracellular] + tryptophan [extracellular] → arginine [extracellular] + Na+ [cytosol] + tryptophan [cytosol]
   Genes: SLC7A6

642. HMR_5929
   arginine [extracellular] + phenylalanine [cytosol] → arginine [cytosol] + phenylalanine [extracellular]
   Genes: SLC7A9 or SLC7A6 or SLC3A1

643. HMR_5858
   arginine [cytosol] + Na+ [extracellular] + phenylalanine [extracellular] → arginine [extracellular] + Na+ [cytosol] + phenylalanine [cytosol]
   Genes: SLC7A6

644. HMR_5930
   arginine [extracellular] + tyrosine [cytosol] → arginine [cytosol] + tyrosine [extracellular]
   Genes: SLC7A9 or SLC7A6 or SLC3A1

645. HMR_5863
   arginine [cytosol] + Na+ [extracellular] + tyrosine [extracellular] → arginine [extracellular] + Na+ [cytosol] + tyrosine [cytosol]
   Genes: SLC7A6

646. HMR_5931
   arginine [extracellular] + cysteine [cytosol] → arginine [cytosol] + cysteine [extracellular]
   Genes: SLC7A9 or SLC7A6 or SLC3A1

647. HMR_5868
   arginine [cytosol] + cysteine [extracellular] + Na+ [extracellular] → arginine [extracellular] + cysteine [cytosol] + Na+ [cytosol]
   Genes: SLC7A6

648. HMR_5932
   arginine [extracellular] + leucine [cytosol] → arginine [cytosol] + leucine [extracellular]
   Genes: SLC7A9 or SLC7A6 or SLC3A1

649. HMR_5873
   arginine [cytosol] + leucine [extracellular] + Na+ [extracellular] → arginine [extracellular] + leucine [cytosol] + Na+ [cytosol]
   Genes: SLC7A6 or SLC7A7 or SLC3A2

650. HMR_5933
   arginine [extracellular] + proline [cytosol] → arginine [cytosol] + proline [extracellular]
   Genes: SLC7A9 or SLC7A6 or SLC3A1

651. HMR_5878
   arginine [cytosol] + Na+ [extracellular] + proline [extracellular] → arginine [extracellular] + Na+ [cytosol] + proline [cytosol]
   Genes: SLC7A6

652. HMR_5934
   arginine [extracellular] + asparagine [cytosol] → arginine [cytosol] + asparagine [extracellular]
   Genes: SLC7A9 or SLC7A6 or SLC3A1

653. HMR_5883
   arginine [cytosol] + asparagine [extracellular] + Na+ [extracellular] → arginine [extracellular] + asparagine [cytosol] + Na+ [cytosol]
   Genes: SLC7A6

654. HMR_5935
   arginine [extracellular] + valine [cytosol] → arginine [cytosol] + valine [extracellular]
   Genes: SLC7A9 or SLC7A6 or SLC3A1

655. HMR_5888
   arginine [cytosol] + Na+ [extracellular] + valine [extracellular] → arginine [extracellular] + Na+ [cytosol] + valine [cytosol]
   Genes: SLC7A6

656. HMR_5936
   arginine [extracellular] + threonine [cytosol] → arginine [cytosol] + threonine [extracellular]
   Genes: SLC7A9 or SLC7A6 or SLC3A1

657. HMR_5893
   arginine [cytosol] + Na+ [extracellular] + threonine [extracellular] → arginine [extracellular] + Na+ [cytosol] + threonine [cytosol]
   Genes: SLC7A6

658. HMR_5937
   arginine [extracellular] + homoserine [cytosol] → arginine [cytosol] + homoserine [extracellular]
   Genes: SLC7A9 or SLC7A6 or SLC3A1

659. HMR_5898
   arginine [cytosol] + homoserine [extracellular] + Na+ [extracellular] → arginine [extracellular] + homoserine [cytosol] + Na+ [cytosol]
   Genes: SLC7A6

660. HMR_5938
   arginine [extracellular] + isoleucine [cytosol] → arginine [cytosol] + isoleucine [extracellular]
   Genes: SLC7A9 or SLC7A6 or SLC3A1

661. HMR_5903
   arginine [cytosol] + isoleucine [extracellular] + Na+ [extracellular] → arginine [extracellular] + isoleucine [cytosol] + Na+ [cytosol]
   Genes: SLC7A6

662. HMR_9592
   arginine [extracellular] + chloride [extracellular] + 2 Na+ [extracellular] → arginine [cytosol] + chloride [cytosol] + 2 Na+ [cytosol]
   Genes: SLC6A9

663. Y+Lat2 Utilized Transport (r1668)
   arginine [extracellular] + histidine [cytosol] ⇌ arginine [cytosol] + histidine [extracellular]
   Genes: SLC7A6
   Evidence: PMID 14770309, 14770310

664. Y+Lat2 Utilized Transport (r1669)
   arginine [extracellular] + citrulline [cytosol] ⇌ arginine [cytosol] + citrulline [extracellular]
   Genes: SLC7A6
   Evidence: PMID 14770309, 14770310

665. Transport of Glutamine by Y+Lat1 Or Y+Lat2 with Symporter of H (GLNyLATthc)
   arginine [cytosol] + glutamine [extracellular] + H+ [extracellular] → arginine [extracellular] + glutamine [cytosol] + H+ [cytosol]
   Genes: SLC7A6 or SLC7A7 or SLC3A2
   Evidence: PMID 11546643, 18195088

666. Arginine/Lysine Exchanger (Arg In) (ARGLYSex)
   arginine [extracellular] + lysine [cytosol] → arginine [cytosol] + lysine [extracellular]
   Genes: SLC7A6 or SLC3A2
   Evidence: PMID 14770310

667. Transport of L-Histidine by Y+Lat1 Or Y+Lat2 Transporters (HISyLATtc)
   arginine [cytosol] + histidine [extracellular] + Na+ [extracellular] → arginine [extracellular] + histidine [cytosol] + Na+ [cytosol]
   Genes: SLC7A6 or SLC7A7 or SLC3A2
   Evidence: PMID 11546643, 18195088

668. Arginine Transport by B0At3 (ARGB0AT3tc)
   arginine [extracellular] + chloride [extracellular] + Na+ [extracellular] → arginine [cytosol] + chloride [cytosol] + Na+ [cytosol]
   Genes: SLC6A18 or CLTRN

669. Transport of Histidine by Y+Lat1 Or Y+Lat2 with Symporter of H (HISyLATthc)
   arginine [cytosol] + H+ [extracellular] + histidine [extracellular] → arginine [extracellular] + H+ [cytosol] + histidine [cytosol]
   Genes: SLC7A6 or SLC7A7 or SLC3A2
   Evidence: PMID 11546643, 18195088

670. Y+Lat2 Utilized Transport (r1667)
   arginine [extracellular] + ornithine [cytosol] ⇌ arginine [cytosol] + ornithine [extracellular]
   Genes: SLC7A6
   Evidence: PMID 14770309, 14770310

671. Transport of Leucine by Y+Lat1 Or Y+Lat2 with Symporter of H (LEUyLAThtc)
   arginine [cytosol] + H+ [extracellular] + leucine [extracellular] → arginine [extracellular] + H+ [cytosol] + leucine [cytosol]
   Genes: SLC7A6 or SLC7A7 or SLC3A2
   Evidence: PMID 11546643, 18195088

672. Putrescine Export via Putrescine/Arginine Exchanger (PTRCARGte), EC 3.6.3.44
   arginine [extracellular] + putrescine [cytosol] → arginine [cytosol] + putrescine [extracellular]
   Genes: SLC7A7 or SLC3A2

673. Transport of Methionine by Y+Lat1 Or Y+Lat2 with Symporter of H (METyLATthc)
   arginine [cytosol] + H+ [extracellular] + methionine [extracellular] → arginine [extracellular] + H+ [cytosol] + methionine [cytosol]
   Genes: SLC7A6 or SLC7A7 or SLC3A2
   Evidence: PMID 11546643, 18195088

674. Transport by Y+Lat-2 into Extracellular Space (ARGN1ASPMDte)
   arginine [extracellular] + N1-acetylspermidine [cytosol] → arginine [cytosol] + N1-acetylspermidine [extracellular]
   Genes: SLC7A6 or SLC3A2
   Evidence: PMID 18660501

675. Transport of Phenylalanine by Y+Lat1 Or Y+Lat2 with Symport of H (PHEyLATthc)
   arginine [cytosol] + H+ [extracellular] + phenylalanine [extracellular] → arginine [extracellular] + H+ [cytosol] + phenylalanine [cytosol]
   Genes: SLC7A6 or SLC7A7 or SLC3A2
   Evidence: PMID 11546643, 18195088

676. HMR_5082
   phenylalanine [cytosol] ⇌ phenylalanine [extracellular]
   Genes: SLC7A2 or SLC7A8 or SLC7A5 or SLC16A10 or SLC36A1 or SLC7A1 or SLC43A1 or SLC7A7 or SLC7A3 or SLC43A2 or SLC3A2

677. HMR_5319
   Na+ [extracellular] + phenylalanine [extracellular] → Na+ [cytosol] + phenylalanine [cytosol]
   Genes: SLC7A2 or SLC38A1 or SLC38A2 or SLC38A4 or SLC7A1 or SLC7A3 or SLC6A19

678. HMR_5463
   glycine [cytosol] + phenylalanine [extracellular] ⇌ glycine [extracellular] + phenylalanine [cytosol]
   Genes: SLC7A5

679. HMR_5076
   glycine [extracellular] → glycine [cytosol]
   Genes: SLC7A2 or SLC7A8 or SLC7A5 or SLC36A1 or SLC7A10 or SLC7A1 or SLC43A1 or SLC7A7 or SLC6A18 or SLC7A3 or SLC43A2 or SLC3A2

680. HMR_5459
   glutamine [cytosol] + glycine [extracellular] ⇌ glutamine [extracellular] + glycine [cytosol]
   Genes: SLC7A5

681. HMR_5078
   glutamine [cytosol] ⇌ glutamine [extracellular]
   Genes: SLC7A2 or SLC7A8 or SLC7A5 or SLC36A1 or SLC7A1 or SLC43A1 or SLC7A7 or SLC7A3 or SLC43A2 or SLC3A2

682. HMR_5308
   glutamine [extracellular] + Na+ [extracellular] → glutamine [cytosol] + Na+ [cytosol]
   Genes: SLC6A15 or SLC1A5 or SLC38A1 or SLC38A2 or SLC38A4 or SLC6A19

683. HMR_5487
   glutamine [cytosol] + serine [extracellular] ⇌ glutamine [extracellular] + serine [cytosol]
   Genes: SLC7A5 or SLC7A10 or SLC3A2

684. HMR_5310
   glutamine [extracellular] + H+ [cytosol] + 2 Na+ [extracellular] → glutamine [cytosol] + H+ [extracellular] + 2 Na+ [cytosol]
   Genes: SLC38A5 or SLC38A3

685. HMR_5488
   glutamine [cytosol] + methionine [extracellular] ⇌ glutamine [extracellular] + methionine [cytosol]
   Genes: SLC7A5

686. HMR_5489
   glutamine [cytosol] + tryptophan [extracellular] ⇌ glutamine [extracellular] + tryptophan [cytosol]
   Genes: SLC7A5

687. HMR_5490
   glutamine [cytosol] + phenylalanine [extracellular] ⇌ glutamine [extracellular] + phenylalanine [cytosol]
   Genes: SLC7A5

688. HMR_5491
   glutamine [cytosol] + tyrosine [extracellular] ⇌ glutamine [extracellular] + tyrosine [cytosol]
   Genes: SLC7A5

689. HMR_5492
   cysteine [cytosol] + glutamine [extracellular] ⇌ cysteine [extracellular] + glutamine [cytosol]
   Genes: SLC7A5 or SLC7A10 or SLC3A2

690. HMR_5084
   cysteine [extracellular] → cysteine [cytosol]
   Genes: SLC7A2 or SLC7A8 or SLC7A5 or SLC36A1 or SLC7A10 or SLC7A1 or SLC43A1 or SLC7A7 or SLC7A3 or SLC43A2 or SLC3A2

691. HMR_5465
   cysteine [cytosol] + glycine [extracellular] ⇌ cysteine [extracellular] + glycine [cytosol]
   Genes: SLC7A8 or SLC7A5 or SLC3A2

692. HMR_5504
   cysteine [cytosol] + serine [extracellular] ⇌ cysteine [extracellular] + serine [cytosol]
   Genes: SLC7A5

693. HMR_5515
   cysteine [cytosol] + methionine [extracellular] ⇌ cysteine [extracellular] + methionine [cytosol]
   Genes: SLC7A5

694. HMR_5525
   cysteine [cytosol] + tryptophan [extracellular] ⇌ cysteine [extracellular] + tryptophan [cytosol]
   Genes: SLC7A5

695. HMR_5534
   cysteine [cytosol] + phenylalanine [extracellular] ⇌ cysteine [extracellular] + phenylalanine [cytosol]
   Genes: SLC7A5 or ABCA1

696. HMR_5542
   cysteine [cytosol] + tyrosine [extracellular] ⇌ cysteine [extracellular] + tyrosine [cytosol]
   Genes: SLC7A5